Transport in an organism or community that the file does not name
Subsystem of bin1.mdl (vicru93/Community-scale-metabolic-modelling-in-AD), a genome-scale metabolic model of an organism or community that the file does not name. It holds 57 reactions and 111 genes.
The model file names no subsystems; reactions are grouped by the subsystem or pathway that their identifiers have in BiGG, VMH, KEGG or MetaCyc, so a group may be only a fragment of its pathway.

- H2O [cytosol] + ATP [cytosol] + L-methionine R-oxide [extracellular space] → ADP [cytosol] + Phosphate [cytosol] + H+ [cytosol] + L-methionine R-oxide [cytosol]. L-methionine R-oxide transport via ABC system, encoded by Desemzia_incerta.CDS.1946 and Desemzia_incerta.CDS.1945_mRNA and Desemzia_incerta.CDS.1946_mRNA and Desemzia_incerta.CDS.1945.
- H2O [cytosol] + ATP [cytosol] + Pb [cytosol] → ADP [cytosol] + Phosphate [cytosol] + H+ [cytosol] + Pb [extracellular space]. Lead (Pb+2) ABC transporter, encoded by Desemzia_incerta.CDS.1515 and Desemzia_incerta.CDS.1491 and Desemzia_incerta.CDS.1880 and Desemzia_incerta.CDS.2237 and Desemzia_incerta.CDS.1986 and Desemzia_incerta.CDS.1558.
- H2O [cytosol] + ATP [cytosol] + L-alanylglycine [extracellular space] → ADP [cytosol] + Phosphate [cytosol] + H+ [cytosol] + L-alanylglycine [cytosol]. oligopeptide-transporting ATPase (EC 3.6.3.23), encoded by Desemzia_incerta.CDS.123 and Desemzia_incerta.CDS.123_mRNA.
- H2O [cytosol] + ATP [cytosol] + ala-L-Thr-L [extracellular space] → ADP [cytosol] + Phosphate [cytosol] + H+ [cytosol] + ala-L-Thr-L [cytosol]. Dipeptide transport via ABC system (ala-thr) (EC 3.A.1.5.-), encoded by Desemzia_incerta.CDS.123 and Desemzia_incerta.CDS.123_mRNA.
- H2O [cytosol] + ATP [cytosol] + ala-L-glu-L [extracellular space] → ADP [cytosol] + Phosphate [cytosol] + H+ [cytosol] + ala-L-glu-L [cytosol]. Dipeptide transport via ABC system (ala-glu) (EC 3.A.1.5.-), encoded by Desemzia_incerta.CDS.123 and Desemzia_incerta.CDS.123_mRNA.
- Phosphoenolpyruvate [cytosol] + Salicin [extracellular space] ⇌ Pyruvate [cytosol] + Salicin-6P [cytosol]. salicin transport via PEP:Pyr PTS, encoded by Desemzia_incerta.CDS.144_mRNA and Desemzia_incerta.CDS.144.
- Phosphoenolpyruvate [cytosol] + GLUM [extracellular space] ⇌ Pyruvate [cytosol] + D-Glucosamine phosphate [cytosol]. D-glucosamine transport via PEP:Pyr PTS, encoded by Desemzia_incerta.CDS.144_mRNA and Desemzia_incerta.CDS.144.
- Phosphoenolpyruvate [cytosol] + Dulcose [extracellular space] ⇌ Pyruvate [cytosol] + Galactitol 1-phosphate [cytosol]. Galactitol transport via PEP:Pyr PTS, encoded by Desemzia_incerta.CDS.144_mRNA and Desemzia_incerta.CDS.144.
- Phosphoenolpyruvate [cytosol] + TRHL [extracellular space] ⇌ Pyruvate [cytosol] + Trehalose 6-phosphate [cytosol]. trehalose transport via PEP:Pyr PTS, encoded by Desemzia_incerta.CDS.2219 and Desemzia_incerta.CDS.144_mRNA and Desemzia_incerta.CDS.144 and Desemzia_incerta.CDS.1665.
- H+ [extracellular space] + Inosine [extracellular space] ⇌ H+ [cytosol] + Inosine [cytosol]. INSt2r, encoded by Desemzia_incerta.CDS.1932 and Desemzia_incerta.CDS.577_mRNA and Desemzia_incerta.CDS.1932_mRNA and Desemzia_incerta.CDS.577.
- H2O [cytosol] + ATP [cytosol] + L-Leucine [extracellular space] → ADP [cytosol] + Phosphate [cytosol] + H+ [cytosol] + L-Leucine [cytosol]. nonpolar-amino-acid-transporting ATPase (EC 3.6.3.22), encoded by Desemzia_incerta.CDS.1373 and Desemzia_incerta.CDS.1375 and Desemzia_incerta.CDS.1374_mRNA and Desemzia_incerta.CDS.2209 and Desemzia_incerta.CDS.1375_mRNA and Desemzia_incerta.CDS.1372 and Desemzia_incerta.CDS.1373_mRNA and Desemzia_incerta.CDS.1374 and Desemzia_incerta.CDS.2209_mRNA and Desemzia_incerta.CDS.1372_mRNA.
- H+ [extracellular space] + Thymidine [extracellular space] ⇌ H+ [cytosol] + Thymidine [cytosol]. Transport of thymidine, extracellular, encoded by Desemzia_incerta.CDS.1932 and Desemzia_incerta.CDS.577_mRNA and Desemzia_incerta.CDS.1932_mRNA and Desemzia_incerta.CDS.577.
- H2O [cytosol] + ATP [cytosol] + Gly-Met [extracellular space] → ADP [cytosol] + Phosphate [cytosol] + H+ [cytosol] + Gly-Met [cytosol]. oligopeptide-transporting ATPase (EC 3.6.3.23), encoded by Desemzia_incerta.CDS.123 and Desemzia_incerta.CDS.123_mRNA.
- H2O [cytosol] + ATP [cytosol] + Phosphate [extracellular space] → ADP [cytosol] + 2 Phosphate [cytosol] + H+ [cytosol]. phosphate-transporting ATPase (EC 3.6.3.27, 7.3.2.1), encoded by (Desemzia_incerta.CDS.2117 and Desemzia_incerta.CDS.2119 and Desemzia_incerta.CDS.2117_mRNA and Desemzia_incerta.CDS.2119_mRNA and Desemzia_incerta.CDS.2227 and Desemzia_incerta.CDS.2227_mRNA and Desemzia_incerta.CDS.2118_mRNA and Desemzia_incerta.CDS.2118) or (Desemzia_incerta.CDS.1022_mRNA and Desemzia_incerta.CDS.1494_mRNA and Desemzia_incerta.CDS.2100 and Desemzia_incerta.CDS.2100_mRNA and Desemzia_incerta.CDS.1200 and Desemzia_incerta.CDS.807 and Desemzia_incerta.CDS.807_mRNA and Desemzia_incerta.CDS.1022 and Desemzia_incerta.CDS.1494 and Desemzia_incerta.CDS.1200_mRNA).
- H2O [cytosol] + ATP [cytosol] + Choline sulfate [extracellular space] → ADP [cytosol] + Phosphate [cytosol] + H+ [cytosol] + Choline sulfate [cytosol]. Choline ABC transport, encoded by Desemzia_incerta.CDS.683_mRNA and Desemzia_incerta.CDS.683.
- H2O [cytosol] + ATP [cytosol] + ala-L-asp-L [extracellular space] → ADP [cytosol] + Phosphate [cytosol] + H+ [cytosol] + ala-L-asp-L [cytosol]. oligopeptide-transporting ATPase (EC 3.6.3.23), encoded by Desemzia_incerta.CDS.123 and Desemzia_incerta.CDS.123_mRNA.
- H2O [cytosol] + ATP [cytosol] + Gly-Phe [extracellular space] → ADP [cytosol] + Phosphate [cytosol] + H+ [cytosol] + Gly-Phe [cytosol]. Gly-Phe ABC transporters (EC 3.A.1.5.-), encoded by Desemzia_incerta.CDS.123 and Desemzia_incerta.CDS.123_mRNA.
- H2O [cytosol] + ATP [cytosol] + Spermidine [extracellular space] → ADP [cytosol] + Phosphate [cytosol] + H+ [cytosol] + Spermidine [cytosol]. spermidine transport via ABC system (EC 3.6.3.31), encoded by Desemzia_incerta.CDS.2265 and Desemzia_incerta.CDS.1883 and Desemzia_incerta.CDS.2265_mRNA and Desemzia_incerta.CDS.2263 and Desemzia_incerta.CDS.2264_mRNA and Desemzia_incerta.CDS.2263_mRNA and Desemzia_incerta.CDS.1883_mRNA and Desemzia_incerta.CDS.2264.
- H2O [cytosol] + ATP [cytosol] + D-Methionine [extracellular space] → ADP [cytosol] + Phosphate [cytosol] + H+ [cytosol] + D-Methionine [cytosol]. D-methionine transport via ABC system (EC 7.4.2.j), encoded by Desemzia_incerta.CDS.1946 and Desemzia_incerta.CDS.1945_mRNA and Desemzia_incerta.CDS.1946_mRNA and Desemzia_incerta.CDS.1945.
- H2O [cytosol] + ATP [cytosol] + Butyro-betaine [extracellular space] → ADP [cytosol] + Phosphate [cytosol] + H+ [cytosol] + Butyro-betaine [cytosol]. Butyro-betaine ABC transport, encoded by Desemzia_incerta.CDS.508 and Desemzia_incerta.CDS.508_mRNA and Desemzia_incerta.CDS.520_mRNA and Desemzia_incerta.CDS.521 and Desemzia_incerta.CDS.520.
- H2O [cytosol] + ATP [cytosol] + Gly-Cys [extracellular space] → ADP [cytosol] + Phosphate [cytosol] + H+ [cytosol] + Gly-Cys [cytosol]. Gly-Cys ABC transporters (EC 3.A.1.5.-), encoded by Desemzia_incerta.CDS.123 and Desemzia_incerta.CDS.123_mRNA and Desemzia_incerta.CDS.270 and Desemzia_incerta.CDS.1568 and Desemzia_incerta.CDS.497 and Desemzia_incerta.CDS.1569 and Desemzia_incerta.CDS.496 and Desemzia_incerta.CDS.271.
- H2O [cytosol] + ATP [cytosol] + Gly-Gln [extracellular space] → ADP [cytosol] + Phosphate [cytosol] + H+ [cytosol] + Gly-Gln [cytosol]. oligopeptide-transporting ATPase (EC 3.6.3.23), encoded by Desemzia_incerta.CDS.123 and Desemzia_incerta.CDS.123_mRNA.
- H+ [extracellular space] + Riboflavin [extracellular space] ⇌ H+ [cytosol] + Riboflavin [cytosol]. riboflavin transport in via proton symport, encoded by Desemzia_incerta.CDS.313_mRNA and Desemzia_incerta.CDS.313.
- H2O [cytosol] + ATP [cytosol] + Gly-Tyr [extracellular space] → ADP [cytosol] + Phosphate [cytosol] + H+ [cytosol] + Gly-Tyr [cytosol]. Gly-Try ABC transporters (EC 3.A.1.5.-), encoded by Desemzia_incerta.CDS.123 and Desemzia_incerta.CDS.123_mRNA.
- H2O [cytosol] + ATP [cytosol] + ARSENOBETAINE [extracellular space] → ADP [cytosol] + Phosphate [cytosol] + H+ [cytosol] + ARSENOBETAINE [cytosol]. arsenobetaine transport in via ABC system, encoded by Desemzia_incerta.CDS.508 and Desemzia_incerta.CDS.508_mRNA and Desemzia_incerta.CDS.520_mRNA and Desemzia_incerta.CDS.521 and Desemzia_incerta.CDS.520.
- H2O [cytosol] + ATP [cytosol] + L-Methionine S-oxide [extracellular space] → ADP [cytosol] + Phosphate [cytosol] + H+ [cytosol] + L-Methionine S-oxide [cytosol]. L-methionine S-oxide transport via ABC system, encoded by Desemzia_incerta.CDS.1946 and Desemzia_incerta.CDS.1945_mRNA and Desemzia_incerta.CDS.1946_mRNA and Desemzia_incerta.CDS.1945.
- H2O [cytosol] + ATP [cytosol] + Ala-Leu [extracellular space] → ADP [cytosol] + Phosphate [cytosol] + H+ [cytosol] + Ala-Leu [cytosol]. oligopeptide-transporting ATPase (EC 3.6.3.23), encoded by Desemzia_incerta.CDS.123 and Desemzia_incerta.CDS.123_mRNA.
- H+ [extracellular space] + K+ [extracellular space] + Cd2+ [cytosol] ⇌ H+ [cytosol] + K+ [cytosol] + Cd2+ [extracellular space]. cadminum transport out via antiport, encoded by Desemzia_incerta.CDS.1988 and Desemzia_incerta.CDS.1652 and Desemzia_incerta.CDS.1652_mRNA and Desemzia_incerta.CDS.1988_mRNA.
- H2O [cytosol] + ATP [cytosol] + gly-asp-L [extracellular space] → ADP [cytosol] + Phosphate [cytosol] + H+ [cytosol] + gly-asp-L [cytosol]. oligopeptide-transporting ATPase (EC 3.6.3.23), encoded by Desemzia_incerta.CDS.123 and Desemzia_incerta.CDS.123_mRNA.
- D-Glucose [extracellular space] + Phosphoenolpyruvate [cytosol] → Pyruvate [cytosol] + D-glucose-6-phosphate [cytosol]. D-glucose transport via PEP:Pyr PTS, encoded by Desemzia_incerta.CDS.143_mRNA and Desemzia_incerta.CDS.490 and Desemzia_incerta.CDS.279 and Desemzia_incerta.CDS.143 and Desemzia_incerta.CDS.144 and Desemzia_incerta.CDS.2005 and Desemzia_incerta.CDS.557 and Desemzia_incerta.CDS.144_mRNA.
- Phosphate [extracellular space] + 3 Na+ [extracellular space] → Phosphate [cytosol] + 3 Na+ [cytosol]. phosphate transport in/out via three Na+ symporter (EC 2.A.58.-.-), encoded by Desemzia_incerta.CDS.2061_mRNA and Desemzia_incerta.CDS.2061.
- H2O [cytosol] + ATP [cytosol] + D-Ribose [extracellular space] → ADP [cytosol] + Phosphate [cytosol] + H+ [cytosol] + D-Ribose [cytosol]. monosaccharide-transporting ATPase (EC 3.6.3.17), encoded by Desemzia_incerta.CDS.854 and Desemzia_incerta.CDS.853 and Desemzia_incerta.CDS.852_mRNA and Desemzia_incerta.CDS.853_mRNA and Desemzia_incerta.CDS.852 and Desemzia_incerta.CDS.851_mRNA and Desemzia_incerta.CDS.851 and Desemzia_incerta.CDS.854_mRNA.
- H2O [cytosol] + ATP [cytosol] + gly-pro-L [extracellular space] → ADP [cytosol] + Phosphate [cytosol] + H+ [cytosol] + gly-pro-L [cytosol]. Dipeptide transport via ABC system (gly-pro-L) (EC 3.A.1.5.-), encoded by Desemzia_incerta.CDS.123 and Desemzia_incerta.CDS.123_mRNA.
- Mg [cytosol] ⇌ Mg [extracellular space]. magnesium transport in/out via permease (no H+) (EC 1.A.35.-.-), encoded by Desemzia_incerta.CDS.410 and Desemzia_incerta.CDS.410_mRNA.
- Sulfate [extracellular space] + H+ [extracellular space] ⇌ Sulfate [cytosol] + H+ [cytosol]. sulfate transport in via proton symport (EC 2.A.53.-.-), encoded by Desemzia_incerta.CDS.570 and Desemzia_incerta.CDS.570_mRNA.
- 4 Sulfate [cytosol] + 20 H+ [extracellular space] + 7 Cytochrome c2+ [cytosol] → 10 H2O [cytosol] + Tetrathionate [cytosol] + 7 Cytochrome c3+ [cytosol]. Tetrathionate oxidase, cytochrome-c reducing, no gene assigned.
- H+ [extracellular space] + Tetrathionate [extracellular space] ⇌ H+ [cytosol] + Tetrathionate [cytosol]. Tetrathionate transport in via proton symport, no gene assigned.
- H2O [cytosol] + ATP [cytosol] + Gly-Leu [extracellular space] → ADP [cytosol] + Phosphate [cytosol] + H+ [cytosol] + Gly-Leu [cytosol]. Gly-Leu ABC transporters (EC 3.A.1.5.-), encoded by Desemzia_incerta.CDS.123 and Desemzia_incerta.CDS.123_mRNA.
- H2O [cytosol] + ATP [cytosol] + L-Isoleucine [extracellular space] → ADP [cytosol] + Phosphate [cytosol] + H+ [cytosol] + L-Isoleucine [cytosol]. nonpolar-amino-acid-transporting ATPase (EC 3.6.3.22), encoded by Desemzia_incerta.CDS.1373 and Desemzia_incerta.CDS.1375 and Desemzia_incerta.CDS.1374_mRNA and Desemzia_incerta.CDS.2209 and Desemzia_incerta.CDS.1375_mRNA and Desemzia_incerta.CDS.1372 and Desemzia_incerta.CDS.1373_mRNA and Desemzia_incerta.CDS.1374 and Desemzia_incerta.CDS.2209_mRNA and Desemzia_incerta.CDS.1372_mRNA.
- H2O [cytosol] + ATP [cytosol] + Mn2+ [extracellular space] → ADP [cytosol] + Phosphate [cytosol] + Mn2+ [cytosol] + H+ [cytosol]. ABC-type manganese permease complex (EC 3.6.3.35), encoded by Desemzia_incerta.CDS.1552 and Desemzia_incerta.CDS.1555 and Desemzia_incerta.CDS.1555_mRNA and Desemzia_incerta.CDS.1552_mRNA and Desemzia_incerta.CDS.1553 and Desemzia_incerta.CDS.1554 and Desemzia_incerta.CDS.1554_mRNA and Desemzia_incerta.CDS.1553_mRNA.
- H2O [cytosol] + ATP [cytosol] + gly-glu-L [extracellular space] → ADP [cytosol] + Phosphate [cytosol] + H+ [cytosol] + gly-glu-L [cytosol]. Dipeptide transport via ABC system (gly-glu), encoded by Desemzia_incerta.CDS.123 and Desemzia_incerta.CDS.123_mRNA.
- H2O [cytosol] + ATP [cytosol] + Ala-Gln [extracellular space] → ADP [cytosol] + Phosphate [cytosol] + H+ [cytosol] + Ala-Gln [cytosol]. oligopeptide-transporting ATPase (EC 3.6.3.23), encoded by Desemzia_incerta.CDS.123 and Desemzia_incerta.CDS.123_mRNA.
- H2O [cytosol] + ATP [cytosol] + met-L-ala-L [extracellular space] → ADP [cytosol] + Phosphate [cytosol] + H+ [cytosol] + met-L-ala-L [cytosol]. Dipeptide transport via ABC system (met-ala) (EC 3.A.1.5.-), encoded by Desemzia_incerta.CDS.123 and Desemzia_incerta.CDS.123_mRNA.
- H2O [cytosol] + ATP [cytosol] + L-Valine [extracellular space] → ADP [cytosol] + Phosphate [cytosol] + H+ [cytosol] + L-Valine [cytosol]. nonpolar-amino-acid-transporting ATPase (EC 3.6.3.22), encoded by Desemzia_incerta.CDS.1373 and Desemzia_incerta.CDS.1375 and Desemzia_incerta.CDS.1374_mRNA and Desemzia_incerta.CDS.2209 and Desemzia_incerta.CDS.1375_mRNA and Desemzia_incerta.CDS.1372 and Desemzia_incerta.CDS.1373_mRNA and Desemzia_incerta.CDS.1374 and Desemzia_incerta.CDS.2209_mRNA and Desemzia_incerta.CDS.1372_mRNA.
- H2O [cytosol] + ATP [cytosol] + gly-asn-L [extracellular space] → ADP [cytosol] + Phosphate [cytosol] + H+ [cytosol] + gly-asn-L [cytosol]. Dipeptide transport via ABC system (gly-asn) (EC 3.A.1.5.-), encoded by Desemzia_incerta.CDS.123 and Desemzia_incerta.CDS.123_mRNA.
- H2O [cytosol] + ATP [cytosol] + Ala-His [extracellular space] → ADP [cytosol] + Phosphate [cytosol] + H+ [cytosol] + Ala-His [cytosol]. oligopeptide-transporting ATPase (EC 3.6.3.23), encoded by Desemzia_incerta.CDS.123 and Desemzia_incerta.CDS.123_mRNA.
- H2O [cytosol] + ATP [cytosol] + fe3 [extracellular space] → ADP [cytosol] + Phosphate [cytosol] + H+ [cytosol] + fe3 [cytosol]. ATP phosphohydrolase (ferric-ion-transporting) (EC 3.6.3.30), no gene assigned.
- H+ [extracellular space] + D-Lactate [extracellular space] ⇌ H+ [cytosol] + D-Lactate [cytosol]. D-lactate transport via proton symport (periplasm), no gene assigned.
- NAD [cytosol] + 4 H+ [extracellular space] + Ubiquinol-8 [cytosol] → NADH [cytosol] + 5 H+ [cytosol] + Ubiquinone-8 [cytosol]. NADH dehydrogenase (ubiquinone-8 & 4 protons) (EC 1.6.5.3), no gene assigned.
- H2O [cytosol] + ATP [cytosol] + BIOT [extracellular space] → ADP [cytosol] + Phosphate [cytosol] + H+ [cytosol] + BIOT [cytosol]. Biotin ABC transporter, no gene assigned.
- H+ [extracellular space] + Folate [extracellular space] → H+ [cytosol] + Folate [cytosol]. folate transport via proton simport, no gene assigned.
- H2O [cytosol] + ATP [cytosol] + Cu2+ [extracellular space] → ADP [cytosol] + Phosphate [cytosol] + Cu2+ [cytosol] + H+ [cytosol]. Copper transport via ABC system, encoded by Desemzia_incerta.CDS.2194 and Desemzia_incerta.CDS.2194_mRNA and Desemzia_incerta.CDS.1515 and Desemzia_incerta.CDS.1491 and Desemzia_incerta.CDS.1880 and Desemzia_incerta.CDS.2237 and Desemzia_incerta.CDS.1986 and Desemzia_incerta.CDS.1558.
- H2O [cytosol] + ATP [cytosol] + Cu2+ [cytosol] → ADP [cytosol] + Phosphate [cytosol] + Cu2+ [extracellular space] + H+ [cytosol]. Copper-transporting ATPase (EC 3.6.3.4, 3.6.3.-), encoded by Desemzia_incerta.CDS.2194 and Desemzia_incerta.CDS.2194_mRNA and Desemzia_incerta.CDS.1515 and Desemzia_incerta.CDS.1491 and Desemzia_incerta.CDS.1880 and Desemzia_incerta.CDS.2237 and Desemzia_incerta.CDS.1986 and Desemzia_incerta.CDS.1558.
- Zn2+ [cytosol] + H+ [extracellular space] + K+ [extracellular space] ⇌ Zn2+ [extracellular space] + H+ [cytosol] + K+ [cytosol]. ZN2t4, encoded by Desemzia_incerta.CDS.1988 and Desemzia_incerta.CDS.1652 and Desemzia_incerta.CDS.1652_mRNA and Desemzia_incerta.CDS.1988_mRNA.
- Zn2+ [extracellular space] + H+ [extracellular space] → Zn2+ [cytosol] + H+ [cytosol]. Zn2+:proton symport, encoded by Desemzia_incerta.CDS.2276_mRNA and Desemzia_incerta.CDS.2276.
- Formate [cytosol] + Oxalate [extracellular space] ⇌ Formate [extracellular space] + Oxalate [cytosol]. TRANS-RXN-213.ce, encoded by Desemzia_incerta.CDS.2043_mRNA and Desemzia_incerta.CDS.931_mRNA and Desemzia_incerta.CDS.931 and Desemzia_incerta.CDS.2043.
- Formate [extracellular space] + H+ [extracellular space] ⇌ Formate [cytosol] + H+ [cytosol]. formate transport in via proton symport, no gene assigned.

Genes: Desemzia_incerta.CDS.1946, Desemzia_incerta.CDS.1945_mRNA, Desemzia_incerta.CDS.1946_mRNA, Desemzia_incerta.CDS.1945, Desemzia_incerta.CDS.1515, Desemzia_incerta.CDS.1491, Desemzia_incerta.CDS.1880, Desemzia_incerta.CDS.2237, Desemzia_incerta.CDS.1986, Desemzia_incerta.CDS.1558, Desemzia_incerta.CDS.123, Desemzia_incerta.CDS.123_mRNA, Desemzia_incerta.CDS.144_mRNA, Desemzia_incerta.CDS.144, Desemzia_incerta.CDS.1932, Desemzia_incerta.CDS.577_mRNA, Desemzia_incerta.CDS.1932_mRNA, Desemzia_incerta.CDS.577, Desemzia_incerta.CDS.2194, Desemzia_incerta.CDS.2194_mRNA, Desemzia_incerta.CDS.1373, Desemzia_incerta.CDS.1375, Desemzia_incerta.CDS.1374_mRNA, Desemzia_incerta.CDS.2209, Desemzia_incerta.CDS.1375_mRNA, Desemzia_incerta.CDS.1372, Desemzia_incerta.CDS.1373_mRNA, Desemzia_incerta.CDS.1374, Desemzia_incerta.CDS.2209_mRNA, Desemzia_incerta.CDS.1372_mRNA, Desemzia_incerta.CDS.2117, Desemzia_incerta.CDS.2119, Desemzia_incerta.CDS.2117_mRNA, Desemzia_incerta.CDS.2119_mRNA, Desemzia_incerta.CDS.2227, Desemzia_incerta.CDS.2227_mRNA, Desemzia_incerta.CDS.2118_mRNA, Desemzia_incerta.CDS.2118, Desemzia_incerta.CDS.1022_mRNA, Desemzia_incerta.CDS.1494_mRNA, Desemzia_incerta.CDS.2100, Desemzia_incerta.CDS.2100_mRNA, Desemzia_incerta.CDS.1200, Desemzia_incerta.CDS.807, Desemzia_incerta.CDS.807_mRNA, Desemzia_incerta.CDS.1022, Desemzia_incerta.CDS.1494, Desemzia_incerta.CDS.1200_mRNA, Desemzia_incerta.CDS.683_mRNA, Desemzia_incerta.CDS.683, Desemzia_incerta.CDS.2265, Desemzia_incerta.CDS.1883, Desemzia_incerta.CDS.2265_mRNA, Desemzia_incerta.CDS.2263, Desemzia_incerta.CDS.2264_mRNA, Desemzia_incerta.CDS.2263_mRNA, Desemzia_incerta.CDS.1883_mRNA, Desemzia_incerta.CDS.2264, Desemzia_incerta.CDS.508, Desemzia_incerta.CDS.508_mRNA, Desemzia_incerta.CDS.520_mRNA, Desemzia_incerta.CDS.521, Desemzia_incerta.CDS.520, Desemzia_incerta.CDS.270, Desemzia_incerta.CDS.1568, Desemzia_incerta.CDS.497, Desemzia_incerta.CDS.1569, Desemzia_incerta.CDS.496, Desemzia_incerta.CDS.271, Desemzia_incerta.CDS.313_mRNA, Desemzia_incerta.CDS.313, Desemzia_incerta.CDS.1988, Desemzia_incerta.CDS.1652, Desemzia_incerta.CDS.1652_mRNA, Desemzia_incerta.CDS.1988_mRNA, Desemzia_incerta.CDS.143_mRNA, Desemzia_incerta.CDS.490, Desemzia_incerta.CDS.279, Desemzia_incerta.CDS.143, Desemzia_incerta.CDS.2005, Desemzia_incerta.CDS.557, Desemzia_incerta.CDS.2061_mRNA, Desemzia_incerta.CDS.2061, Desemzia_incerta.CDS.2219, Desemzia_incerta.CDS.1665, Desemzia_incerta.CDS.854, Desemzia_incerta.CDS.853, Desemzia_incerta.CDS.852_mRNA, Desemzia_incerta.CDS.853_mRNA, Desemzia_incerta.CDS.852, Desemzia_incerta.CDS.851_mRNA, Desemzia_incerta.CDS.851, Desemzia_incerta.CDS.854_mRNA, Desemzia_incerta.CDS.410, Desemzia_incerta.CDS.410_mRNA, Desemzia_incerta.CDS.570, Desemzia_incerta.CDS.570_mRNA, Desemzia_incerta.CDS.1552, Desemzia_incerta.CDS.1555, Desemzia_incerta.CDS.1555_mRNA, Desemzia_incerta.CDS.1552_mRNA, Desemzia_incerta.CDS.1553, Desemzia_incerta.CDS.1554, Desemzia_incerta.CDS.1554_mRNA, Desemzia_incerta.CDS.1553_mRNA, Desemzia_incerta.CDS.2043_mRNA, Desemzia_incerta.CDS.931_mRNA, Desemzia_incerta.CDS.931, Desemzia_incerta.CDS.2043, Desemzia_incerta.CDS.2276_mRNA, Desemzia_incerta.CDS.2276